One subsystem of Generated by homology with MetaCyc database (JunGeng/Microbiota-D3), a genome-scale metabolic model of Phocaeicola vulgatus ATCC 8482: 4 reactions and 6 genes.

- L-histidine → ammonium + urocanate in the system. histidase (EC 4.3.1.3), encoded by WP_005844355.1 or hutH [WP_005852958.1]. Rhea 21233; KEGG R01168.
- urocanate + H2O → 4-imidazolone-5-propanoate in the system. urocanase (EC 4.2.1.49), encoded by BVU_RS01700 [WP_005840651.1]. Rhea 13103; KEGG R02914.
- 4-imidazolone-5-propanoate + H2O → N-formimino-L-glutamate in the system. imidazolone-5-propionate hydrolase;imidazole propionase;imidazolonepropionase (EC 3.5.2.7), encoded by hutI [WP_011964713.1]. PMID 16990261. Rhea 23663; KEGG R02288.
- 5-10-METHENYL-THF-GLU-N + H2O ⇌ FORMYL-THF-GLU-N + H+ in the system. methenyl tetrahydrofolate cyclohydrolase;methenyltetrahydrofolate cyclohydrolase;5,10-methenyltetrahydrofolate 5-hydrolase (decyclizing);5,10-methenyl-tetrahydropteroyl-[gamma-Glu] 5-hydrolase (decyclizing) (EC 3.5.4.9), encoded by BVU_RS01720 [WP_005840658.1] or folD [WP_005848775.1]. Rhea 23703; KEGG R01655.

Genes: hutI, WP_005844355.1, hutH, BVU_RS01700, BVU_RS01720, folD

Subsystem: L-histidine degradation III